One subsystem of R_gnavus (DriesClose/Validation-PaRMMoSaHN), a genome-scale metabolic model of an organism or community that the file does not name: 8 reactions and 7 genes.

1. hydrogen-carbonate:L-glutamine amido-ligase (ADP-forming, carbamate-phosphorylating), EC 6.3.5.5, 2.7.2.9
   H2O + 2 ATP + L-Glutamine + H2CO3 → Phosphate + 2 H+ + 2 ADP + L-Glutamate + Carbamoylphosphate  (cytosol)
   Genes: BPNJPA_10590 and BPNJPA_10595

2. Carbamoyl-phosphate:L-aspartate carbamoyltransferase, EC 2.1.3.2
   Carbamoylphosphate + L-Aspartate ⇌ Phosphate + H+ + N-Carbamoyl-L-aspartate  (cytosol)
   Genes: BPNJPA_08480

3. (S)-Dihydroorotate amidohydrolase, EC 3.5.2.3
   H2O + S-Dihydroorotate ⇌ H+ + N-Carbamoyl-L-aspartate  (cytosol)
   Genes: BPNJPA_00520

4. (S)-dihydroorotate:NAD+ oxidoreductase, EC 1.3.1.14
   NAD + S-Dihydroorotate → H+ + NADH + Orotate  (cytosol)
   Genes: BPNJPA_00510

5. Orotidine-5'-phosphate:diphosphate phospho-alpha-D-ribosyl-transferase, EC 2.4.2.10
   PRPP + Orotate → PPi + H+ + Orotidylic acid  (cytosol)
   Genes: BPNJPA_00470

6. orotidine-5'-phosphate carboxy-lyase (UMP-forming), EC 4.1.1.23
   H+ + Orotidylic acid → CO2 + UMP  (cytosol)
   Genes: BPNJPA_00515

7. rxn07456, EC 6.3.5.5, 2.7.2.9
   NH3 + 2 ATP + H2CO3 → Phosphate + 2 H+ + 2 ADP + Carbamoylphosphate  (cytosol)
   Genes: BPNJPA_10590 and BPNJPA_10595

8. 5-fluorouridine monophosphate:diphosphate phospho-alpha-D-ribosyl-transferase, EC 2.4.2.10
   PRPP + 5-FU → PPi + 5-Fluorouridine monophosphate  (cytosol)
   Genes: BPNJPA_00470

Genes: BPNJPA_10590, BPNJPA_10595, BPNJPA_00515, BPNJPA_08480, BPNJPA_00510, BPNJPA_00470, BPNJPA_00520

Subsystem: UMP biosynthesis III